protein (wtscott31/megasphaera-mjr8396c-gem): pentose phosphate pathway (non-oxidative branch)
Organism: an organism or community that the file does not name
14 reactions and 4 genes.

1. Ribulose Phosphate 3 Epimerase (rxn33862_c0), EC 5.1.3.1
   L-ribulose-5-phosphate <-> L-Xylulose 5-phosphate  (cytosol)
   Genes: WP_038444440.1

2. D-ribose-5-phosphate aldose-ketose-isomerase (rxn00777_c0), EC 5.3.1.6
   ribose-5-phosphate <-> D-Ribulose5-phosphate  (cytosol)
   Genes: WP_038444098.1

3. D-Ribulose-5-phosphate 3-epimerase (rxn01116_c0), EC 5.1.3.1
   D-Ribulose5-phosphate <-> D-Xylulose5-phosphate  (cytosol)
   Genes: WP_038444440.1

4. D-Fructose 6-phosphate:D-glyceraldehyde-3-phosphate glycolaldehyde transferase (rxn00785_c0), EC 2.2.1.1
   D-fructose-6-phosphate + Glyceraldehyde3-phosphate <-> D-Erythrose4-phosphate + D-Xylulose5-phosphate  (cytosol)
   Genes: WP_033499477.1

5. Sedoheptulose-7-phosphate:D-glyceraldehyde-3-phosphate glycolaldehyde transferase (rxn01200_c0), EC 2.2.1.1
   Glyceraldehyde3-phosphate + Sedoheptulose7-phosphate <-> ribose-5-phosphate + D-Xylulose5-phosphate  (cytosol)
   Genes: WP_033499477.1

6. sedoheptulose-7-phosphate:D-glyceraldehyde-3-phosphate glycolaldehydetransferase (rxn04443_c0), EC 2.2.1.1
   ribose-5-phosphate + Aminofructose 6-phosphate <-> Sedoheptulose7-phosphate + Iminoerythrose 4-phosphate  (cytosol)
   Genes: WP_033499477.1

7. sedoheptulose-7-phosphate:D-glyceraldehyde-3-phosphate glyceronetransferase (rxn01333_c0), EC 2.2.1.2
   Glyceraldehyde3-phosphate + Sedoheptulose7-phosphate <-> D-fructose-6-phosphate + D-Erythrose4-phosphate  (cytosol)
   Genes: WP_011743200.1

8. beta-D-Fructose 6-phosphate:D-glyceraldehyde-3-phosphate glycolaldehyde transferase (rxn15271_c0), EC 2.2.1.1
   Glyceraldehyde3-phosphate + 6-O-phosphonato-beta-D-fructofuranose <-> D-Erythrose4-phosphate + D-Xylulose5-phosphate  (cytosol)
   Genes: WP_033499477.1

9. D-xylulose-5-phosphate:thiamin diphosphate glycolaldehydetransferase (rxn04676_c0), EC 2.2.1.1
   TPP + D-Xylulose5-phosphate <-> Glyceraldehyde3-phosphate + 2-(1,2-Dihydroxyethyl)-TPP  (cytosol)
   Genes: WP_033499477.1

10. Sedoheptulose-7-phosphate:D-glyceraldehyde-3-phosphate glycolaldehyde transferase (rxn15228_c0), EC 2.2.1.1
   Glyceraldehyde3-phosphate + Sedoheptulose7-phosphate <-> D-Xylulose5-phosphate + alpha-D-Ribose 5-phosphate  (cytosol)
   Genes: WP_033499477.1

11. D-ribose-5-phosphate aldose-ketose-isomerase (rxn15114_c0), EC 5.3.1.6
   alpha-D-Ribose 5-phosphate <-> D-Ribulose5-phosphate  (cytosol)
   Genes: WP_038444098.1

12. sedoheptulose-7-phosphate:D-glyceraldehyde-3-phosphate glycolaldehydetransferase (rxn15630_c0), EC 2.2.1.1
   Aminofructose 6-phosphate + alpha-D-Ribose 5-phosphate <-> Sedoheptulose7-phosphate + Iminoerythrose 4-phosphate  (cytosol)
   Genes: WP_033499477.1

13. D-Sedoheptulose-7-phosphate:thiamin diphosphate glycolaldehydetransferase (rxn04678_c0), EC 2.2.1.1
   TPP + Sedoheptulose7-phosphate <-> ribose-5-phosphate + 2-(1,2-Dihydroxyethyl)-TPP  (cytosol)
   Genes: WP_033499477.1

14. D-Sedoheptulose-7-phosphate:thiamin diphosphate glycolaldehydetransferase (rxn15640_c0), EC 2.2.1.1
   TPP + Sedoheptulose7-phosphate <-> 2-(1,2-Dihydroxyethyl)-TPP + alpha-D-Ribose 5-phosphate  (cytosol)
   Genes: WP_033499477.1